Purine catabolism in Streptococcus pneumoniae GA43264
Subsystem of AGORA2 Streptococcus pneumoniae GA43264, a genome-scale metabolic model of Streptococcus pneumoniae GA43264, version 2.01. It holds 7 reactions and 6 genes.

- 5-amino-1-(5-phospho-D-ribosyl)imidazole-4-carboxylate + H+ → 5-amino-1-(5-phospho-D-ribosyl)imidazole + CO2 in the cytosol. 5aizc decarboxylase (EC 4.1.1.21), encoded by (CN16_RS03545 and CN16_RS03540) or CN16_RS03545 or CN16_RS03540.
- 2-deoxyadenosine + phosphate ⇌ 2-Deoxy-D-ribose 1-phosphate + Adenine in the cytosol. Purine-Nucleoside Phosphorylase (Deoxyadenosine) (EC 2.4.2.1), encoded by CN16_RS07170 or CN16_RS07190.
- Deoxyguanosine + phosphate ⇌ 2-Deoxy-D-ribose 1-phosphate + Guanine in the cytosol. Purine-Nucleoside Phosphorylase (Deoxyguanosine) (EC 2.4.2.1, 2.4.2.4), encoded by CN16_RS07170 or CN16_RS07190.
- Deoxyinosine + phosphate ⇌ 2-Deoxy-D-ribose 1-phosphate + Hypoxanthine in the cytosol. Purine-Nucleoside Phosphorylase (Deoxyinosine) (EC 2.4.2.1, 2.4.2.4), encoded by CN16_RS07190 or CN16_RS07170.
- Inosine + phosphate ⇌ Hypoxanthine + alpha-D-Ribose 1-phosphate in the cytosol. Purine-Nucleoside Phosphorylase (Inosine) (EC 2.4.2.1, 2.4.2.15), encoded by CN16_RS07170 or CN16_RS07190.
- Guanosine + phosphate ⇌ Guanine + alpha-D-Ribose 1-phosphate in the cytosol. Purine-Nucleoside Phosphorylase (Guanosine) (EC 2.4.2.1, 2.4.2.15), encoded by CN16_RS07170 or CN16_RS07190.
- 5-Phospho-alpha-D-ribose 1-diphosphate + Xanthine → Diphosphate + Xanthosine 5-phosphate in the cytosol. xanthine phosphoribosyltransferase (EC 2.4.2.22, 2.4.2.8), encoded by CN16_RS14380 or CN16_RS12220.

Genes: CN16_RS03545, CN16_RS03540, CN16_RS07170, CN16_RS07190, CN16_RS14380, CN16_RS12220